Generated by homology with MetaCyc database (JunGeng/Microbiota-D3), a genome-scale metabolic model of Parabacteroides merdae ATCC 43184: subsystems with one or two reactions (part 5 of 5)

6-gingerol analog biosynthesis (engineered)
- ATP + coenzyme A + octanoate → AMP + octanoyl-CoA + diphosphate in the system. acyl-CoA synthetase;short chain fatty acid CoA ligase;octanoyl-CoA synthetase (EC 6.2.1.3), encoded by DY317_RS05895 [WP_005637047.1].

octane oxidation
- ATP + coenzyme A + octanoate → AMP + octanoyl-CoA + diphosphate in the system. acyl-CoA synthetase;short chain fatty acid CoA ligase;octanoyl-CoA synthetase (EC 6.2.1.3), encoded by DY317_RS05895 [WP_005637047.1].

UDP-alpha-D-glucuronate biosynthesis (from UDP-glucose)
- UDP-alpha-D-glucose + 2 NAD+ + H2O → 2 NADH + 3 H+ + UDP-alpha-D-glucuronate in the system. UDP-glucose 6-dehydrogenase;UDP-glucose dehydrogenase (EC 1.1.1.22), encoded by DY317_RS08600 [WP_005635484.1] or DY317_RS18145 [WP_005638287.1].

UDP-N-acetyl-alpha-D-mannosaminouronate biosynthesis
- UDP-N-acetyl-alpha-D-glucosamine ⇌ UDP-N-acetyl-alpha-D-mannosamine in the system. UDP-N-acetylglucosamine 2-epimerase;UDP-N-acetyl glucosamine 2-epimerase (EC 5.1.3.14), encoded by wecB [WP_005634529.1] or wecB [WP_005635495.1] or wecB [WP_005636575.1] or wecB [WP_005639490.1] or wecB [WP_005641040.1] or wecB [WP_039849930.1].
- 2 NAD+ + UDP-N-acetyl-alpha-D-mannosamine + H2O → 2 NADH + 3 H+ + UDP-N-acetyl-alpha-D-mannosaminuronate in the system. UDP-N-acetyl-D-mannosamine dehydrogenase (EC 1.1.1.336), encoded by wecC [WP_005634550.1] or wecC [WP_005636852.1] or wecC [WP_005641029.1].

UDP-alpha-D-galactose biosynthesis
- UDP-alpha-D-glucose ⇌ UDP-alpha-D-galactose in the system. UDP-glucose 4-epimerase;UDP-galactose 4-epimerase;UDP-D-glucose/UDP-D-galactose 4-epimerase;UDP-glucose-4-epimerase (EC 5.1.3.2), encoded by galE [WP_005641300.1].

colanic acid building blocks biosynthesis
- UDP-alpha-D-glucose ⇌ UDP-alpha-D-galactose in the system. UDP-glucose 4-epimerase;UDP-galactose 4-epimerase;UDP-D-glucose/UDP-D-galactose 4-epimerase;UDP-glucose-4-epimerase (EC 5.1.3.2), encoded by galE [WP_005641300.1].

superpathway of UDP-glucose-derived O-antigen building blocks biosynthesis
- UDP-alpha-D-glucose ⇌ UDP-alpha-D-galactose in the system. UDP-glucose 4-epimerase;UDP-galactose 4-epimerase;UDP-D-glucose/UDP-D-galactose 4-epimerase;UDP-glucose-4-epimerase (EC 5.1.3.2), encoded by galE [WP_005641300.1].

UDP-N-acetyl-D-galactosamine biosynthesis I
- UDP-N-acetyl-alpha-D-glucosamine ⇌ UDP-N-acetyl-alpha-D-galactosamine in the system. UDP-N-acetylglucosamine C4-epimerase;UDP-N-acetylgalactosamine 4-epimerase;UDP-N-acetylglucosamine 4-epimerase;UDP-N-acetylglucosamine 4'-epimerase;UDP-N-acetyl-glucosamine 4-epimerase (EC 5.1.3.7), encoded by galE [WP_005641300.1].

propane degradation I
- propan-2-ol + NAD+ ⇌ acetone + NADH + H+ in the system. isopropanol dehydrogenase;propan-2-ol dehydrogenase, encoded by DY317_RS05675 [WP_005641585.1].

propane degradation II
- propan-2-ol + NAD+ ⇌ acetone + NADH + H+ in the system. isopropanol dehydrogenase;propan-2-ol dehydrogenase, encoded by DY317_RS05675 [WP_005641585.1].

NAD biosynthesis from 2-amino-3-carboxymuconate semialdehyde
- 2 H+ + 5-phospho-alpha-D-ribose 1-diphosphate + quinolinate → CO2 + beta-nicotinate D-ribonucleotide + diphosphate in the system. quinolinate phosphoribosyl transferase (decarboxylating);quinolinate phosphoribosyltransferase (decarboxylating);nicotinate-nucleotide pyrophosphorylase (EC 2.4.2.19), encoded by nadC [WP_005634846.1].

rutin degradation
- quercetin + oxygen → 2-protocatechuoylphloroglucinolcarboxylate + carbon monoxide in the system. quercetin 2,3-dioxygenase (EC 1.13.11.24), encoded by DY317_RS15505 [WP_036724582.1].

sucrose degradation V (sucrose alpha-glucosidase)
- D-glyceraldehyde 3-phosphate ⇌ glycerone phosphate in the system. triose phosphate isomerase;D-glyceraldehyde-3-phosphate aldose-ketose-isomerase;triosephosphate isomerase;triose-phosphate isomerase (EC 5.3.1.1), encoded by tpiA [WP_005640560.1].

Methanobacterium thermoautotrophicum biosynthetic metabolism
- ATP + hydrogencarbonate + pyruvate → ADP + oxaloacetate + H+ + phosphate in the system. pyruvate carboxylase (EC 6.4.1.1), encoded by DY317_RS02510 [WP_005639068.1].

L-ornithine degradation II (Stickland reaction)
- (S)-1-pyrroline-5-carboxylate + NADH-P-OR-NOP + 2 H+ → NAD(P)+ + L-proline in the system. pyrroline-5-carboxylate reductase;PCA reductase (EC 1.5.1.2), encoded by proC [WP_005637029.1].
- 2-oxoglutarate + L-ornithine ⇌ L-glutamate + L-glutamate-5-semialdehyde in the system. ornithine aminotransferase;ornithine delta-transaminase;ornithine delta-aminotransferase;ornithine-delta-aminotransferase (EC 2.6.1.13), encoded by rocD [WP_005650729.1].

L-proline biosynthesis II (from arginine)
- (S)-1-pyrroline-5-carboxylate + NADH-P-OR-NOP + 2 H+ → NAD(P)+ + L-proline in the system. pyrroline-5-carboxylate reductase;PCA reductase (EC 1.5.1.2), encoded by proC [WP_005637029.1].
- 2-oxoglutarate + L-ornithine ⇌ L-glutamate + L-glutamate-5-semialdehyde in the system. ornithine aminotransferase;ornithine delta-transaminase;ornithine delta-aminotransferase;ornithine-delta-aminotransferase (EC 2.6.1.13), encoded by rocD [WP_005650729.1].

4-amino-2-methyl-5-diphosphomethylpyrimidine biosynthesis
- 5-amino-1-(5-phospho-beta-D-ribosyl)imidazole + S-Adenosyl-L-methionine → 4-amino-2-methyl-5-(phosphooxymethyl)pyrimidine + carbon monoxide + 5'-deoxyadenosine + formate + L-methionine + 3 H+ in the system. phosphomethylpyrimidine synthase (EC 4.1.99.17), encoded by thiC [WP_005641869.1].
- 4-amino-2-methyl-5-(phosphooxymethyl)pyrimidine + ATP → ADP + 4-amino-2-methyl-5-(diphosphooxymethyl)pyrimidine in the system. 4-amino-2-methyl-5-phosphomethylpyrimidine kinase;HMP-P kinase;4-amino-2-methyl-5-hydroxymethylpyrimidine phosphate kinase;hydroxymethylpyrimidine phosphate (HMP-P) kinase (EC 2.7.4.7), encoded by thiD [WP_005641875.1].

4-amino-2-methyl-5-diphosphomethylpyrimidine biosynthesis (yeast)
- 4-amino-2-methyl-5-(phosphooxymethyl)pyrimidine + ATP → ADP + 4-amino-2-methyl-5-(diphosphooxymethyl)pyrimidine in the system. 4-amino-2-methyl-5-phosphomethylpyrimidine kinase;HMP-P kinase;4-amino-2-methyl-5-hydroxymethylpyrimidine phosphate kinase;hydroxymethylpyrimidine phosphate (HMP-P) kinase (EC 2.7.4.7), encoded by thiD [WP_005641875.1].
- NADP+ + pyridoxine ⇌ NADPH + H+ + pyridoxal in the system. pyridoxine 4-dehydrogenase;pyridoxal reductase;pyridoxine 4-dehydrogenase/pyridoxal reductase (EC 1.1.1.65), encoded by DY317_RS01370 [WP_005641725.1].

hydroxymethylpyrimidine salvage
- ATP + 4-amino-2-methyl-5-pyrimidinemethanol → ADP + 4-amino-2-methyl-5-(phosphooxymethyl)pyrimidine + H+ in the system. HMP kinase;4-amino-2-methyl-5-hydroxymethylpyrimidine kinase;hydroxymethylpyrimidine (HMP) kinase (EC 2.7.1.49), encoded by thiD [WP_005641875.1].
- 4-amino-2-methyl-5-(phosphooxymethyl)pyrimidine + ATP → ADP + 4-amino-2-methyl-5-(diphosphooxymethyl)pyrimidine in the system. 4-amino-2-methyl-5-phosphomethylpyrimidine kinase;HMP-P kinase;4-amino-2-methyl-5-hydroxymethylpyrimidine phosphate kinase;hydroxymethylpyrimidine phosphate (HMP-P) kinase (EC 2.7.4.7), encoded by thiD [WP_005641875.1].

pyridoxal 5'-phosphate salvage II (plants)
- NADP+ + pyridoxine ⇌ NADPH + H+ + pyridoxal in the system. pyridoxine 4-dehydrogenase;pyridoxal reductase;pyridoxine 4-dehydrogenase/pyridoxal reductase (EC 1.1.1.65), encoded by DY317_RS01370 [WP_005641725.1].

L-cysteine biosynthesis IX (Trichomonas vaginalis)
- 2-oxoglutarate + 3-phospho-L-serine ⇌ 3-phosphooxypyruvate + L-glutamate in the system. phosphoserine transaminase;phosphoserine aminotransferase;3-phosphoserine aminotransferase (EC 2.6.1.52), encoded by serC [WP_005641310.1].
- 3-phospho-D-glycerate + NAD+ ⇌ 3-phosphooxypyruvate + NADH + H+ in the system. D-3-phosphoglycerate dehydrogenase (EC 1.1.1.95), encoded by DY317_RS05070 [WP_005641308.1].

PRPP biosynthesis
- ATP + ribose-5-phosphate ⇌ AMP + H+ + 5-phospho-alpha-D-ribose 1-diphosphate in the system. ribose-phosphate pyrophosphokinase;ribose-phosphate diphosphokinase (EC 2.7.6.1), encoded by DY317_RS06125 [WP_005637158.1].

pyrimidine deoxyribonucleosides salvage
- dUMP + (-)CH2H4folate → DIHYDROFOLATE-GLU-N + dTMP in the system. dTMP synthase;thymidylate synthase;5,10-methylenetetrahydrofolate:dUMP C-methyltransferase (EC 2.1.1.45), encoded by DY317_RS06285 [WP_005637244.1].

3,8-divinyl-chlorophyllide a biosynthesis I (aerobic, light-dependent)
- 3 oxygen + protoporphyrinogen IX → 3 hydrogen peroxide + protoporphyrin IX in the system. protoporphyrinogen oxidase;protoporphyrinogen IX oxidase (EC 1.3.3.4), encoded by hemG [WP_005640730.1].

3,8-divinyl-chlorophyllide a biosynthesis III (aerobic, light independent)
- 3 oxygen + protoporphyrinogen IX → 3 hydrogen peroxide + protoporphyrin IX in the system. protoporphyrinogen oxidase;protoporphyrinogen IX oxidase (EC 1.3.3.4), encoded by hemG [WP_005640730.1].

heme b biosynthesis I (aerobic)
- 3 oxygen + protoporphyrinogen IX → 3 hydrogen peroxide + protoporphyrin IX in the system. protoporphyrinogen oxidase;protoporphyrinogen IX oxidase (EC 1.3.3.4), encoded by hemG [WP_005640730.1].

superpathway of heme b biosynthesis from uroporphyrinogen-III
- 3 oxygen + protoporphyrinogen IX → 3 hydrogen peroxide + protoporphyrin IX in the system. protoporphyrinogen oxidase;protoporphyrinogen IX oxidase (EC 1.3.3.4), encoded by hemG [WP_005640730.1].

iso-bile acids biosynthesis I
- 3-dehydrolithocholate + NADH + H+ → isolithocholate + NAD+ in the system. 3-oxo-lithocholate 3beta-dehydrogenase (EC 1.1.1.391), encoded by DY317_RS10100 [WP_005633614.1].
- 3-dehydrodeoxycholate + NADH + H+ → isodeoxycholate + NAD+ in the system. 3-oxo-deoxycholate 3beta-dehydrogenase (EC 1.1.1.391), encoded by DY317_RS10100 [WP_005633614.1].

L-threonine biosynthesis
- O-phospho-L-homoserine + H2O → phosphate + L-threonine in the system. threonine synthase (EC 4.2.3.1), encoded by thrC [WP_005640044.1].

gadusol biosynthesis
- 2-epi-5-epi-valiolone + NAD+ → desmethyl gadusol + NADH + H+ in the system. 2-epi-5-epi-valiolone dehydrogenase, encoded by DY317_RS11630 [WP_005649524.1].
- desmethyl gadusol + S-Adenosyl-L-methionine → S-adenosyl-L-homocysteine + gadusol + H+ in the system. desmethyl gadusol O-methyltransferase, encoded by DY317_RS11630 [WP_005649524.1].

allopregnanolone biosynthesis
- NADPH + progesterone + H+ → 5-alpha-pregnane-3,20-dione + NADP+ in the system. 5alpha-progesterone reductase;progesterone 5alpha-reductase (EC 1.3.1.22), encoded by WP_005651222.1.

cardenolide biosynthesis
- NADPH + progesterone + H+ → 5-alpha-pregnane-3,20-dione + NADP+ in the system. 5alpha-progesterone reductase;progesterone 5alpha-reductase (EC 1.3.1.22), encoded by WP_005651222.1.

thiamine diphosphate biosynthesis IV (eukaryotes)
- 4-amino-2-methyl-5-(diphosphooxymethyl)pyrimidine + H+ + 4-methyl-5-(2-phosphooxyethyl)thiazole → diphosphate + thiamine phosphate in the system. TMP diphosphorylase;thiamine-phosphate diphosphorylase;thiamine monophosphate pyrophosphorylase;thiamine phosphate synthase (EC 2.5.1.3), encoded by DY317_RS01045 [WP_005641871.1].

thiamine salvage II
- 4-amino-2-methyl-5-(diphosphooxymethyl)pyrimidine + H+ + 4-methyl-5-(2-phosphooxyethyl)thiazole → diphosphate + thiamine phosphate in the system. TMP diphosphorylase;thiamine-phosphate diphosphorylase;thiamine monophosphate pyrophosphorylase;thiamine phosphate synthase (EC 2.5.1.3), encoded by DY317_RS01045 [WP_005641871.1].
- ATP + thiamine phosphate → ADP + thiamine diphosphate in the system. thiamine-monophosphate kinase;thiamine monophosphate kinase (EC 2.7.4.16), encoded by thiL [WP_005640445.1].

thiamine diphosphate biosynthesis I (E. coli)
- ATP + thiamine phosphate → ADP + thiamine diphosphate in the system. thiamine-monophosphate kinase;thiamine monophosphate kinase (EC 2.7.4.16), encoded by thiL [WP_005640445.1].

thiamine salvage I
- ATP + thiamine phosphate → ADP + thiamine diphosphate in the system. thiamine-monophosphate kinase;thiamine monophosphate kinase (EC 2.7.4.16), encoded by thiL [WP_005640445.1].

pyruvate fermentation to opines
- NADH + H+ + pyruvate + taurine → tauropine + NAD+ + H2O in the system. tauropine synthase (EC 1.5.1.23), encoded by DY317_RS03990 [WP_005651542.1].

D-galactosamine and N-acetyl-D-galactosamine degradation
- ATP + D-tagatofuranose 6-phosphate → ADP + H+ + D-tagatofuranose 1,6-bisphosphate in the system. 6-phosphotagatose kinase;D-tagatose-6-phosphate kinase (EC 2.7.1.144), encoded by DY317_RS09035 [WP_005639876.1].
- D-tagatofuranose 1,6-bisphosphate → glycerone phosphate + D-glyceraldehyde 3-phosphate in the system. tagatose-1,6-bisphosphate aldolase;D-tagatose-1,6-bisphosphate aldolase;D-tagatose-1,6-diphosphate aldolase (EC 4.1.2.40), encoded by DY317_RS04400 [WP_005641014.1].

N-acetyl-D-galactosamine degradation
- ATP + D-tagatofuranose 6-phosphate → ADP + H+ + D-tagatofuranose 1,6-bisphosphate in the system. 6-phosphotagatose kinase;D-tagatose-6-phosphate kinase (EC 2.7.1.144), encoded by DY317_RS09035 [WP_005639876.1].
- D-tagatofuranose 1,6-bisphosphate → glycerone phosphate + D-glyceraldehyde 3-phosphate in the system. tagatose-1,6-bisphosphate aldolase;D-tagatose-1,6-bisphosphate aldolase;D-tagatose-1,6-diphosphate aldolase (EC 4.1.2.40), encoded by DY317_RS04400 [WP_005641014.1].

galactitol degradation
- ATP + D-tagatofuranose 6-phosphate → ADP + H+ + D-tagatofuranose 1,6-bisphosphate in the system. 6-phosphotagatose kinase;D-tagatose-6-phosphate kinase (EC 2.7.1.144), encoded by DY317_RS09035 [WP_005639876.1].
- D-tagatofuranose 1,6-bisphosphate → glycerone phosphate + D-glyceraldehyde 3-phosphate in the system. tagatose-1,6-bisphosphate aldolase;D-tagatose-1,6-bisphosphate aldolase;D-tagatose-1,6-diphosphate aldolase (EC 4.1.2.40), encoded by DY317_RS04400 [WP_005641014.1].

lactose and galactose degradation I
- ATP + D-tagatofuranose 6-phosphate → ADP + H+ + D-tagatofuranose 1,6-bisphosphate in the system. 6-phosphotagatose kinase;D-tagatose-6-phosphate kinase (EC 2.7.1.144), encoded by DY317_RS09035 [WP_005639876.1].
- D-tagatofuranose 1,6-bisphosphate → glycerone phosphate + D-glyceraldehyde 3-phosphate in the system. tagatose-1,6-bisphosphate aldolase;D-tagatose-1,6-bisphosphate aldolase;D-tagatose-1,6-diphosphate aldolase (EC 4.1.2.40), encoded by DY317_RS04400 [WP_005641014.1].

ethylene biosynthesis III (microbes)
- 2 H+ + 2 superoxide → hydrogen peroxide + oxygen in the system. superoxide dismutase (EC 1.15.1.1), encoded by DY317_RS01815 [WP_005639364.1].

reactive oxygen species degradation
- 2 H+ + 2 superoxide → hydrogen peroxide + oxygen in the system. superoxide dismutase (EC 1.15.1.1), encoded by DY317_RS01815 [WP_005639364.1].

superoxide radicals degradation
- 2 H+ + 2 superoxide → hydrogen peroxide + oxygen in the system. superoxide dismutase (EC 1.15.1.1), encoded by DY317_RS01815 [WP_005639364.1].

UDP-alpha-D-glucose biosynthesis I
- alpha-D-glucopyranose 1-phosphate ⇌ D-glucose-6-phosphate in the system. phosphoglucomutase;alpha-phosphoglucomutase (EC 5.4.2.2), encoded by DY317_RS14925 [WP_005635940.1].

chitin biosynthesis
- alpha-D-glucopyranose 1-phosphate ⇌ D-glucose-6-phosphate in the system. phosphoglucomutase;alpha-phosphoglucomutase (EC 5.4.2.2), encoded by DY317_RS14925 [WP_005635940.1].
- D-glucose-6-phosphate ⇌ beta-D-fructofuranose 6-phosphate in the system. phosphohexose isomerase;phosphoglucose isomerase;glucose-6-phosphate isomerase;Glucose-6-phosphate isomerase;glucose 6-phosphate isomerase (EC 5.3.1.9), encoded by DY317_RS03540 [WP_005640182.1].

glycogen biosynthesis I (from ADP-D-Glucose)
- alpha-D-glucopyranose 1-phosphate ⇌ D-glucose-6-phosphate in the system. phosphoglucomutase;alpha-phosphoglucomutase (EC 5.4.2.2), encoded by DY317_RS14925 [WP_005635940.1].

glycogen biosynthesis III (from alpha-maltose 1-phosphate)
- alpha-D-glucopyranose 1-phosphate ⇌ D-glucose-6-phosphate in the system. phosphoglucomutase;alpha-phosphoglucomutase (EC 5.4.2.2), encoded by DY317_RS14925 [WP_005635940.1].

glycogen degradation II
- alpha-D-glucopyranose 1-phosphate ⇌ D-glucose-6-phosphate in the system. phosphoglucomutase;alpha-phosphoglucomutase (EC 5.4.2.2), encoded by DY317_RS14925 [WP_005635940.1].

starch biosynthesis
- alpha-D-glucopyranose 1-phosphate ⇌ D-glucose-6-phosphate in the system. phosphoglucomutase;alpha-phosphoglucomutase (EC 5.4.2.2), encoded by DY317_RS14925 [WP_005635940.1].
- D-glucose-6-phosphate ⇌ beta-D-fructofuranose 6-phosphate in the system. phosphohexose isomerase;phosphoglucose isomerase;glucose-6-phosphate isomerase;Glucose-6-phosphate isomerase;glucose 6-phosphate isomerase (EC 5.3.1.9), encoded by DY317_RS03540 [WP_005640182.1].

starch degradation III
- alpha-D-glucopyranose 1-phosphate ⇌ D-glucose-6-phosphate in the system. phosphoglucomutase;alpha-phosphoglucomutase (EC 5.4.2.2), encoded by DY317_RS14925 [WP_005635940.1].

starch degradation V
- alpha-D-glucopyranose 1-phosphate ⇌ D-glucose-6-phosphate in the system. phosphoglucomutase;alpha-phosphoglucomutase (EC 5.4.2.2), encoded by DY317_RS14925 [WP_005635940.1].

streptomycin biosynthesis
- alpha-D-glucopyranose 1-phosphate ⇌ D-glucose-6-phosphate in the system. phosphoglucomutase;alpha-phosphoglucomutase (EC 5.4.2.2), encoded by DY317_RS14925 [WP_005635940.1].

sucrose degradation II (sucrose synthase)
- alpha-D-glucopyranose 1-phosphate ⇌ D-glucose-6-phosphate in the system. phosphoglucomutase;alpha-phosphoglucomutase (EC 5.4.2.2), encoded by DY317_RS14925 [WP_005635940.1].
- D-glucose-6-phosphate ⇌ beta-D-fructofuranose 6-phosphate in the system. phosphohexose isomerase;phosphoglucose isomerase;glucose-6-phosphate isomerase;Glucose-6-phosphate isomerase;glucose 6-phosphate isomerase (EC 5.3.1.9), encoded by DY317_RS03540 [WP_005640182.1].

sucrose degradation IV (sucrose phosphorylase)
- alpha-D-glucopyranose 1-phosphate ⇌ D-glucose-6-phosphate in the system. phosphoglucomutase;alpha-phosphoglucomutase (EC 5.4.2.2), encoded by DY317_RS14925 [WP_005635940.1].
- D-glucose-6-phosphate ⇌ beta-D-fructofuranose 6-phosphate in the system. phosphohexose isomerase;phosphoglucose isomerase;glucose-6-phosphate isomerase;Glucose-6-phosphate isomerase;glucose 6-phosphate isomerase (EC 5.3.1.9), encoded by DY317_RS03540 [WP_005640182.1].

assimilatory sulfate reduction II
- ATP + H+ + sulfate ⇌ adenosine 5'-phosphosulfate + diphosphate in the system. sulfate adenylyltransferase;ATP sulfurylase (EC 2.7.7.4), encoded by tuf [WP_005637139.1] or cysN [WP_005638235.1] or cysD [WP_005638236.1].

assimilatory sulfate reduction III
- ATP + H+ + sulfate ⇌ adenosine 5'-phosphosulfate + diphosphate in the system. sulfate adenylyltransferase;ATP sulfurylase (EC 2.7.7.4), encoded by tuf [WP_005637139.1] or cysN [WP_005638235.1] or cysD [WP_005638236.1].

dissimilatory sulfate reduction I (to hydrogen sufide))
- ATP + H+ + sulfate ⇌ adenosine 5'-phosphosulfate + diphosphate in the system. sulfate adenylyltransferase;ATP sulfurylase (EC 2.7.7.4), encoded by tuf [WP_005637139.1] or cysN [WP_005638235.1] or cysD [WP_005638236.1].

dissimilatory sulfate reduction II (to thiosulfate)
- ATP + H+ + sulfate ⇌ adenosine 5'-phosphosulfate + diphosphate in the system. sulfate adenylyltransferase;ATP sulfurylase (EC 2.7.7.4), encoded by tuf [WP_005637139.1] or cysN [WP_005638235.1] or cysD [WP_005638236.1].

sulfite oxidation III
- ATP + H+ + sulfate ⇌ adenosine 5'-phosphosulfate + diphosphate in the system. sulfate adenylyltransferase;ATP sulfurylase (EC 2.7.7.4), encoded by tuf [WP_005637139.1] or cysN [WP_005638235.1] or cysD [WP_005638236.1].

peptidoglycan biosynthesis I (meso-diaminopimelate containing)
- UDP-N-acetyl-alpha-D-muramoyl-L-alanyl-gamma-D-glutamyl-meso-2,6-diaminopimeloyl-D-alanyl-D-alanine + di-trans,octa-cis-undecaprenyl phosphate → undecaprenyldiphospho-N-acetylmuramoyl-L-alanyl-gamma-D-glutamyl-meso-2,6-diaminopimeloyl-D-alanyl-D-alanine + UMP in the system. phospho-N-acetylmuramoyl-pentapeptide-transferase (EC 2.7.8.13), encoded by mraY [WP_005634307.1].
- undecaprenyldiphospho-N-acetylmuramoyl-L-alanyl-gamma-D-glutamyl-meso-2,6-diaminopimeloyl-D-alanyl-D-alanine + UDP-N-acetyl-alpha-D-glucosamine ⇌ ditrans,octacis-undecaprenyldiphospho-[(N-acetyl-beta-D-glucosaminyl)-(1,4)-]-N-acetyl-alpha-D-muramoyl-L-alanyl-gamma-D-glutamyl-meso-2,6-diaminopimeloyl-D-alanyl-D-alanine + H+ + UDP in the system. N-acetylglucosaminyl transferase (EC 2.4.1.227), encoded by murG [WP_005634302.1].

beta-(1,4)-mannan degradation
- alpha-D-mannose 1-phosphate ⇌ D-mannose-6-phosphate in the system. phosphomannomutase;phosphomannose mutase (EC 5.4.2.8), encoded by glmM [WP_005638825.1].
- D-mannose-6-phosphate ⇌ beta-D-fructofuranose 6-phosphate in the system. phosphomannose isomerase;mannose-6-phosphate isomerase (EC 5.3.1.8), encoded by DY317_RS11020 [WP_005633179.1].

beta-1,4-D-mannosyl-N-acetyl-D-glucosamine degradation
- alpha-D-mannose 1-phosphate ⇌ D-mannose-6-phosphate in the system. phosphomannomutase;phosphomannose mutase (EC 5.4.2.8), encoded by glmM [WP_005638825.1].
- D-mannose-6-phosphate ⇌ beta-D-fructofuranose 6-phosphate in the system. phosphomannose isomerase;mannose-6-phosphate isomerase (EC 5.3.1.8), encoded by DY317_RS11020 [WP_005633179.1].

sulfoacetaldehyde degradation I
- acetyl-CoA + phosphate ⇌ acetyl phosphate + coenzyme A in the system. phosphate acetyltransferase;phosphotransacetylase (EC 2.3.1.8), encoded by pta [WP_005634495.1].

sulfolactate degradation II
- acetyl-CoA + phosphate ⇌ acetyl phosphate + coenzyme A in the system. phosphate acetyltransferase;phosphotransacetylase (EC 2.3.1.8), encoded by pta [WP_005634495.1].

1,5-anhydrofructose degradation
- D-glucose-6-phosphate ⇌ beta-D-fructofuranose 6-phosphate in the system. phosphohexose isomerase;phosphoglucose isomerase;glucose-6-phosphate isomerase;Glucose-6-phosphate isomerase;glucose 6-phosphate isomerase (EC 5.3.1.9), encoded by DY317_RS03540 [WP_005640182.1].
- D-mannose-6-phosphate ⇌ beta-D-fructofuranose 6-phosphate in the system. phosphomannose isomerase;mannose-6-phosphate isomerase (EC 5.3.1.8), encoded by DY317_RS11020 [WP_005633179.1].

D-sorbitol biosynthesis I
- D-glucose-6-phosphate ⇌ beta-D-fructofuranose 6-phosphate in the system. phosphohexose isomerase;phosphoglucose isomerase;glucose-6-phosphate isomerase;Glucose-6-phosphate isomerase;glucose 6-phosphate isomerase (EC 5.3.1.9), encoded by DY317_RS03540 [WP_005640182.1].

UDP-N-acetyl-D-galactosamine biosynthesis III
- D-glucose-6-phosphate ⇌ beta-D-fructofuranose 6-phosphate in the system. phosphohexose isomerase;phosphoglucose isomerase;glucose-6-phosphate isomerase;Glucose-6-phosphate isomerase;glucose 6-phosphate isomerase (EC 5.3.1.9), encoded by DY317_RS03540 [WP_005640182.1].

UDP-N-acetyl-D-glucosamine biosynthesis I
- D-glucose-6-phosphate ⇌ beta-D-fructofuranose 6-phosphate in the system. phosphohexose isomerase;phosphoglucose isomerase;glucose-6-phosphate isomerase;Glucose-6-phosphate isomerase;glucose 6-phosphate isomerase (EC 5.3.1.9), encoded by DY317_RS03540 [WP_005640182.1].

sucrose biosynthesis III
- D-glucose-6-phosphate ⇌ beta-D-fructofuranose 6-phosphate in the system. phosphohexose isomerase;phosphoglucose isomerase;glucose-6-phosphate isomerase;Glucose-6-phosphate isomerase;glucose 6-phosphate isomerase (EC 5.3.1.9), encoded by DY317_RS03540 [WP_005640182.1].

coenzyme A biosynthesis II (eukaryotic)
- H+ + (R)-4'-phosphopantothenoyl-L-cysteine → CO2 + 4'-phosphopantetheine in the system. phosphopantothenoylcysteine decarboxylase;4'-phosphopantothenoylcysteine decarboxylase (EC 4.1.1.36), encoded by coaBC [WP_005638108.1].
- ATP + 4'-phosphopantetheine + H+ → 3'-dephospho-CoA + diphosphate in the system. 4'-phosphopantetheine adenylyltransferase;pantetheine-phosphate adenylyltransferase;4'-phosphopantotheine adenylyltransferase (EC 2.7.7.3), encoded by WP_036724795.1.

4-aminobenzoate biosynthesis
- chorismate + L-glutamine ⇌ 4-amino-4-deoxychorismate + L-glutamate in the system. 4-amino-4-deoxychorismate synthase;aminodeoxychorismate synthase (EC 2.6.1.85), encoded by DY317_RS17290 [WP_005638657.1].

methylgallate degradation
- oxaloacetate + H+ → CO2 + pyruvate in the system. oxaloacetate beta-decarboxylase;oxaloacetate decarboxylase (EC 4.1.1.112), encoded by DY317_RS10550 [WP_005633416.1].

protocatechuate degradation I (meta-cleavage pathway)
- oxaloacetate + H+ → CO2 + pyruvate in the system. oxaloacetate beta-decarboxylase;oxaloacetate decarboxylase (EC 4.1.1.112), encoded by DY317_RS10550 [WP_005633416.1].

syringate degradation
- oxaloacetate + H+ → CO2 + pyruvate in the system. oxaloacetate beta-decarboxylase;oxaloacetate decarboxylase (EC 4.1.1.112), encoded by DY317_RS10550 [WP_005633416.1].

D-cycloserine biosynthesis
- acetyl-CoA + L-serine → O-acetyl-L-serine + coenzyme A in the system. serine acetyltransferase;serine O-acetyltransferase (EC 2.3.1.30), encoded by DY317_RS09320 [WP_005639732.1] or DY317_RS00930 [WP_005641925.1].

L-cysteine biosynthesis VII (from S-sulfo-L-cysteine)
- acetyl-CoA + L-serine → O-acetyl-L-serine + coenzyme A in the system. serine acetyltransferase;serine O-acetyltransferase (EC 2.3.1.30), encoded by DY317_RS09320 [WP_005639732.1] or DY317_RS00930 [WP_005641925.1].

seleno-amino acid biosynthesis (plants)
- acetyl-CoA + L-serine → O-acetyl-L-serine + coenzyme A in the system. serine acetyltransferase;serine O-acetyltransferase (EC 2.3.1.30), encoded by DY317_RS09320 [WP_005639732.1] or DY317_RS00930 [WP_005641925.1].

guadinomine B biosynthesis
- carbamoyl phosphate + (2S,3S,7R)-2-amino-3-amino-7-hydroxy-8-(2-iminoimidazolidin-4-yl)octanoate → (2S,3S,7R)-2,3-diamino-8-(1-carbamoyl-2-iminoimidazolidin-4-yl)-7-hydroxyoctanoate + phosphate in the system. guadinomine carbamoyltransferase, encoded by WP_005649632.1.

2'-deoxymugineic acid phytosiderophore biosynthesis
- ATP + L-methionine + H2O → diphosphate + phosphate + S-Adenosyl-L-methionine in the system. methionine adenosyltransferase;S-adenosylmethionine synthetase;S-adenosylmethionine synthase (EC 2.5.1.6), encoded by metK [WP_005634681.1].

S-adenosyl-L-methionine biosynthesis
- ATP + L-methionine + H2O → diphosphate + phosphate + S-Adenosyl-L-methionine in the system. methionine adenosyltransferase;S-adenosylmethionine synthetase;S-adenosylmethionine synthase (EC 2.5.1.6), encoded by metK [WP_005634681.1].

ethylene biosynthesis I (plants)
- ATP + L-methionine + H2O → diphosphate + phosphate + S-Adenosyl-L-methionine in the system. methionine adenosyltransferase;S-adenosylmethionine synthetase;S-adenosylmethionine synthase (EC 2.5.1.6), encoded by metK [WP_005634681.1].

omega-sulfo-II-dihydromenaquinone-9 biosynthesis
- omega-hydroxy-beta-dihydromenaquinone-9 + 3'-phosphoadenylyl-sulfate → adenosine 3',5'-bisphosphate + omega-sulfo-beta-dihydromenaquinone-9 + H+ in the system. omega-hydroxy-beta-dihydromenaquinone-9  sulfotransferase, encoded by DY317_RS18345 [WP_005638233.1]. PMID 18928249.

NAD salvage pathway II (PNC IV cycle)
- beta-nicotinamide D-ribonucleotide + H2O → ammonium + beta-nicotinate D-ribonucleotide in the system. NMN amidohydrolase (EC 3.5.1.42), encoded by DY317_RS03245 [WP_005640311.1].

aliphatic glucosinolate biosynthesis, side chain elongation cycle
- Amino-Acids-20 + 6-(methylsulfanyl)-2-oxohexanoate ⇌ 2-Oxo-carboxylates + L-dihomomethionine in the system. 2-oxo-6-methylthiohexanoate aminotransferase, encoded by DY317_RS02100 [WP_005639241.1].

NAD phosphorylation and dephosphorylation
- ATP + NAD+ → ADP + NADP+ + H+ in the system. NAD kinase;NAD(+) kinase (EC 2.7.1.23), encoded by DY317_RS03715 [WP_005640113.1].

NAD phosphorylation and transhydrogenation
- ATP + NAD+ → ADP + NADP+ + H+ in the system. NAD kinase;NAD(+) kinase (EC 2.7.1.23), encoded by DY317_RS03715 [WP_005640113.1].

NAD/NADP-NADH/NADPH mitochondrial interconversion (yeast)
- ATP + NAD+ → ADP + NADP+ + H+ in the system. NAD kinase;NAD(+) kinase (EC 2.7.1.23), encoded by DY317_RS03715 [WP_005640113.1].

thiazole biosynthesis III (eukaryotes)
- glycine + NAD+ + PROT-CYS → CPD-17449 + ADP-5-ethyl-4-methylthiazole-2-carboxylate + nicotinamide + 2 H+ + 3 H2O in the system. 2-carboxylate-4-methyl-5-beta-(ethyl adenosine 5-diphosphate) thiazole synthase;adenylated thiazole synthase (EC 2.4.2.60), encoded by DY317_RS16985 [WP_005638798.1].
- ADP-5-ethyl-4-methylthiazole-2-carboxylate + H2O → AMP + CO2 + H+ + 4-methyl-5-(2-phosphooxyethyl)thiazole in the system. 4-methyl-5-(2-phosphonooxyethyl)thiazole synthase;4-methyl-5-(beta-hydroxyethyl)thiazole phosphate synthase, encoded by DY317_RS16985 [WP_005638798.1].

N-acetylglucosamine degradation II
- ATP + N-Acetyl-D-glucosamine → ADP + N-Acetyl-D-glucosamine 6-phosphate + H+ in the system. N-acetylglucosamine kinase;N-acetyl-D-glucosamine kinase (EC 2.7.1.59), encoded by DY317_RS06215 [WP_005637207.1].

1D-myo-inositol hexakisphosphate biosynthesis III (Spirodela polyrrhiza)
- D-glucose-6-phosphate → 1D-myo-inositol 3-monophosphate in the system. inositol-3-phosphate synthase;inositol-1-phosphate synthase;1L-inositol 1-phosphate synthase;myo-inositol-3-monophosphate synthase (EC 5.5.1.4), encoded by DY317_RS16655 [WP_005635201.1].

1D-myo-inositol hexakisphosphate biosynthesis IV (Dictyostelium)
- D-glucose-6-phosphate → 1D-myo-inositol 3-monophosphate in the system. inositol-3-phosphate synthase;inositol-1-phosphate synthase;1L-inositol 1-phosphate synthase;myo-inositol-3-monophosphate synthase (EC 5.5.1.4), encoded by DY317_RS16655 [WP_005635201.1].

di-myo-inositol phosphate biosynthesis
- D-glucose-6-phosphate → 1D-myo-inositol 3-monophosphate in the system. inositol-3-phosphate synthase;inositol-1-phosphate synthase;1L-inositol 1-phosphate synthase;myo-inositol-3-monophosphate synthase (EC 5.5.1.4), encoded by DY317_RS16655 [WP_005635201.1].

mycothiol biosynthesis
- D-glucose-6-phosphate → 1D-myo-inositol 3-monophosphate in the system. inositol-3-phosphate synthase;inositol-1-phosphate synthase;1L-inositol 1-phosphate synthase;myo-inositol-3-monophosphate synthase (EC 5.5.1.4), encoded by DY317_RS16655 [WP_005635201.1].

myo-inositol biosynthesis
- D-glucose-6-phosphate → 1D-myo-inositol 3-monophosphate in the system. inositol-3-phosphate synthase;inositol-1-phosphate synthase;1L-inositol 1-phosphate synthase;myo-inositol-3-monophosphate synthase (EC 5.5.1.4), encoded by DY317_RS16655 [WP_005635201.1].

phosphatidylinositol biosynthesis I (bacteria)
- D-glucose-6-phosphate → 1D-myo-inositol 3-monophosphate in the system. inositol-3-phosphate synthase;inositol-1-phosphate synthase;1L-inositol 1-phosphate synthase;myo-inositol-3-monophosphate synthase (EC 5.5.1.4), encoded by DY317_RS16655 [WP_005635201.1].

formaldehyde oxidation VII (THF pathway)
- (-)CH2H4folate + NADP+ ⇌ 5-10-METHENYL-THF-GLU-N + NADPH in the system. NADP-dependent methylene tetrahydrofolate dehydrogenase;NADP+-dependent methylenetetrahydrofolate dehydrogenase;NADP-dependent methylenetetrahydrofolate dehydrogenase;5,10-methylenetetrahydrofolate:NADP+ oxidoreductase (EC 1.5.1.5), encoded by folD [WP_005636475.1].
- 5-10-METHENYL-THF-GLU-N + H2O ⇌ FORMYL-THF-GLU-N + H+ in the system. methenyl tetrahydrofolate cyclohydrolase;methenyltetrahydrofolate cyclohydrolase;5,10-methenyltetrahydrofolate 5-hydrolase (decyclizing);5,10-methenyl-tetrahydropteroyl-[gamma-Glu] 5-hydrolase (decyclizing) (EC 3.5.4.9), encoded by folD [WP_005636475.1] or DY317_RS06775 [WP_005637450.1].

heparan sulfate degradation
- 4-deoxy-beta-L-erythro-hex-4-enopyranuronosyl-(1,4)-D-N-sulfoglucosamine + H2O → 4-deoxy-L-threo-hex-4-enopyranuronate + N-sulfo-D-glucosamine in the system. 4-deoxy-beta-L-erythro-hex-4-enopyranuronosyl-(1,4)-D-N-sulfoglucosamine hydrolase (EC 3.2.1.56), encoded by DY317_RS12310 [WP_005634015.1] or DY317_RS12455 [WP_005634646.1] or DY317_RS02410 [WP_005642670.1] or WP_086000460.1. PMID 4730325.

ulvan degradation
- 4-deoxy-L-threo-hex-4-enopyranosiduronate-alpha-L-rhamnopyranose 3-sulfate + H2O → 4-deoxy-L-threo-hex-4-enopyranuronate + Rha3S in the system. oligo-ulvan beta-glucuronyl hydrolase, encoded by DY317_RS03380 [WP_039850130.1]. PMID 24407291.

heparin degradation
- 4-deoxy-beta-L-erythro-hex-4-enopyranuronosyl-(1,4)-D-N-sulfoglucosamine 6-O-sulfate + H2O → 4-deoxy-L-threo-hex-4-enopyranuronate + N,6-O-disulfo-D-glucosamine in the system. 4-deoxy-beta-L-erythro-hex-4-enopyranuronosyl-(1,4)-D-N-sulfoglucosamine 6-O-sulfate hydrolase (EC 3.2.1.56), encoded by DY317_RS12310 [WP_005634015.1] or DY317_RS12455 [WP_005634646.1] or DY317_RS02410 [WP_005642670.1] or WP_086000460.1. PMID 4730325.

D-mannose degradation
- D-mannose-6-phosphate ⇌ beta-D-fructofuranose 6-phosphate in the system. phosphomannose isomerase;mannose-6-phosphate isomerase (EC 5.3.1.8), encoded by DY317_RS11020 [WP_005633179.1].

mannitol biosynthesis
- D-mannose-6-phosphate ⇌ beta-D-fructofuranose 6-phosphate in the system. phosphomannose isomerase;mannose-6-phosphate isomerase (EC 5.3.1.8), encoded by DY317_RS11020 [WP_005633179.1].

mannitol degradation II
- D-mannose-6-phosphate ⇌ beta-D-fructofuranose 6-phosphate in the system. phosphomannose isomerase;mannose-6-phosphate isomerase (EC 5.3.1.8), encoded by DY317_RS11020 [WP_005633179.1].

phytol degradation
- ATP + coenzyme A + phytenate → AMP + phytenoyl-CoA + diphosphate in the system. acyl-CoA synthetase (EC 6.2.1.3), encoded by DY317_RS05895 [WP_005637047.1]. PMID 15866875.

L-lyxose degradation
- beta-L-lyxopyranose ⇌ L-xylulose in the system. L-lyxose isomerase, encoded by DY317_RS18390 [WP_005638214.1].

androgen biosynthesis
- NADPH + H+ + testosterone → 17-beta-hydroxy-5-alpha-androstan-3-one + NADP+ in the system. testosterone 5alpha-reductase (EC 1.3.1.22), encoded by WP_005651222.1.

icosapentaenoate biosynthesis II (6-desaturase, mammals)
- ATP + coenzyme A + alpha-linolenate → AMP + alpha-linolenoyl-CoA + diphosphate in the system. acyl-CoA synthetase;alpha-linolenatemdashCoA ligase (EC 6.2.1.3), encoded by DY317_RS05895 [WP_005637047.1].

icosapentaenoate biosynthesis III (8-desaturase, mammals)
- ATP + coenzyme A + alpha-linolenate → AMP + alpha-linolenoyl-CoA + diphosphate in the system. acyl-CoA synthetase;alpha-linolenatemdashCoA ligase (EC 6.2.1.3), encoded by DY317_RS05895 [WP_005637047.1].